One subsystem of BiGGr 562_28435, a genome-scale metabolic model of Escherichia coli (genome 562.28435): 52 reactions and 103 genes.

1. glycerol-3-phosphate dehydrogenase (ubiquinone-8)
   sn-glycerol 3-phosphate(2-) + ubiquinone-8 -> glycerone phosphate(2-) + ubiquinol-8  (cytosol)
   Genes: (DFLGBDMJ_03852 and DFLGBDMJ_03853 and DFLGBDMJ_03854) or DFLGBDMJ_02650

2. gamma-butyrobetainyl-CoA: carnitine CoA transferase, EC 2.8.3.21
   gamma-butyrobetainyl-CoA(3-) + (R)-carnitine <-> (R)-carnitinyl-CoA(3-) + 4-(trimethylammonio)butanoate  (cytosol)
   Genes: DFLGBDMJ_01641

3. crotonobetainyl-CoA: carnitine CoA transferase, EC 2.8.3.21
   (R)-carnitine + (E)-4-(trimethylammonio)but-2-enoyl-CoA(3-) <-> (R)-carnitinyl-CoA(3-) + (E)-4-(trimethylammonio)but-2-enoate  (cytosol)
   Genes: DFLGBDMJ_01641

4. Carnityl-CoA dehydratse, EC 4.2.1.149
   (R)-carnitinyl-CoA(3-) <-> (E)-4-(trimethylammonio)but-2-enoyl-CoA(3-) + H2O  (cytosol)
   Genes: DFLGBDMJ_01643

5. carnitine-CoA racemase, EC 5.1.1
   (R)-carnitinyl-CoA(3-) <-> (S)-carnitinyl-CoA(3-)  (cytosol)
   Genes: DFLGBDMJ_01643

6. Crotonobetaine-CoA Ligase
   ATP(4-) + coenzyme A(4-) + (E)-4-(trimethylammonio)but-2-enoate -> ADP(3-) + (E)-4-(trimethylammonio)but-2-enoyl-CoA(3-) + phosphate  (cytosol)
   Genes: DFLGBDMJ_01642

7. ATP synthase (four protons for one ATP) (periplasm), EC 3.6.3.14
   ADP(3-) [cytosol] + 4 hydron [periplasm] + phosphate [cytosol] <-> ATP(4-) [cytosol] + H2O [cytosol] + 3 hydron [cytosol]
   Genes: (DFLGBDMJ_02331 and (DFLGBDMJ_02339 and DFLGBDMJ_02337 and DFLGBDMJ_02335 and DFLGBDMJ_02336 and DFLGBDMJ_02338) and (DFLGBDMJ_02332 and DFLGBDMJ_02334 and DFLGBDMJ_02333)) or ((DFLGBDMJ_02339 and DFLGBDMJ_02337 and DFLGBDMJ_02335 and DFLGBDMJ_02336 and DFLGBDMJ_02338) and (DFLGBDMJ_02332 and DFLGBDMJ_02334 and DFLGBDMJ_02333))

8. polyphosphate kinase
   ATP(4-) + diphosphate(3-) -> ADP(3-) + triphosphate(4-)  (cytosol)
   Genes: DFLGBDMJ_03619

9. polyphosphate kinase
   ATP(4-) + phosphate -> ADP(3-) + diphosphate(3-)  (cytosol)
   Genes: DFLGBDMJ_03619

10. D-Carnitine-CoA Ligase
   ATP(4-) + coenzyme A(4-) + (S)-carnitine -> ADP(3-) + (S)-carnitinyl-CoA(3-) + phosphate  (cytosol)
   Genes: DFLGBDMJ_01642

11. Carnitine-CoA Ligase
   ATP(4-) + coenzyme A(4-) + (R)-carnitine -> ADP(3-) + (R)-carnitinyl-CoA(3-) + phosphate  (cytosol)
   Genes: DFLGBDMJ_01642

12. NADH dehydrogenase (demethylmenaquinone-8 & 0 protons)
   2-demethylmenaquinone-8 + hydron + NADH(2-) -> 2-demethylmenaquinol-8 + NAD(1-)  (cytosol)
   Genes: DFLGBDMJ_00555 or DFLGBDMJ_00652 or DFLGBDMJ_01633 or DFLGBDMJ_02358

13. Trimethylamine N-oxide reductase (demethylmenaquinol 8)
   2-demethylmenaquinol-8 + hydron + trimethylamine N-oxide -> 2-demethylmenaquinone-8 + H2O + trimethylammonium  (cytosol)
   Genes: DFLGBDMJ_00763 and DFLGBDMJ_00762 and DFLGBDMJ_00764

14. glycerol-3-phosphate dehydrogenase (demethylmenaquinone-8), EC 1.1.99.5
   2-demethylmenaquinone-8 + sn-glycerol 3-phosphate(2-) -> 2-demethylmenaquinol-8 + glycerone phosphate(2-)  (cytosol)
   Genes: DFLGBDMJ_03852 and DFLGBDMJ_03853 and DFLGBDMJ_03854

15. Dimethyl sulfoxide reductase (Demethylmenaquinol 8)
   2-demethylmenaquinol-8 + dimethyl sulfoxide -> 2-demethylmenaquinone-8 + dimethyl sulfide + H2O  (cytosol)
   Genes: DFLGBDMJ_00763 and DFLGBDMJ_00762 and DFLGBDMJ_00764

16. NADPH Quinone Reductase (2-Demethylmenaquinone-8)
   2-demethylmenaquinone-8 + hydron + NADPH(4-) -> 2-demethylmenaquinol-8 + NADP(3-)  (cytosol)
   Genes: DFLGBDMJ_03044

17. Trimethylamine N-oxide reductase (demethylmenaquinol 8) (periplasm)
   2-demethylmenaquinol-8 [cytosol] + hydron [periplasm] + trimethylamine N-oxide [periplasm] -> 2-demethylmenaquinone-8 [cytosol] + H2O [periplasm] + trimethylammonium [periplasm]
   Genes: (DFLGBDMJ_00659 and DFLGBDMJ_00660) or (DFLGBDMJ_04221 and DFLGBDMJ_04220)

18. Hydrogenase (Demethylmenaquinone-8: 2 protons) (periplasm), EC 1.18.99.1
   2-demethylmenaquinone-8 [cytosol] + dihydrogen [cytosol] + 2 hydron [cytosol] -> 2-demethylmenaquinol-8 [cytosol] + 2 hydron [periplasm]
   Genes: (DFLGBDMJ_00684 and DFLGBDMJ_00683 and DFLGBDMJ_00685) or (DFLGBDMJ_03075 and DFLGBDMJ_03072 and DFLGBDMJ_03073 and DFLGBDMJ_03074)

19. Dimethyl sulfoxide reductase (Demethylmenaquinol 8) (periplasm)
   2-demethylmenaquinol-8 [cytosol] + dimethyl sulfoxide [periplasm] -> 2-demethylmenaquinone-8 [cytosol] + dimethyl sulfide [periplasm] + H2O [periplasm]
   Genes: DFLGBDMJ_04221 and DFLGBDMJ_04220

20. NADH dehydrogenase (demethylmenaquinone-8 & 3 protons) (periplasm), EC 1.6.5.3
   2-demethylmenaquinone-8 [cytosol] + 4 hydron [cytosol] + NADH(2-) [cytosol] -> 2-demethylmenaquinol-8 [cytosol] + 3 hydron [periplasm] + NAD(1-) [cytosol]
   Genes: DFLGBDMJ_03819 and DFLGBDMJ_03821 and DFLGBDMJ_03814 and DFLGBDMJ_03816 and DFLGBDMJ_03820 and DFLGBDMJ_03810 and DFLGBDMJ_03822 and DFLGBDMJ_03811 and DFLGBDMJ_03815 and DFLGBDMJ_03817 and DFLGBDMJ_03812 and DFLGBDMJ_03818 and DFLGBDMJ_03813

21. NAD(P) transhydrogenase (periplasm), EC 1.6.1.1
   2 hydron [periplasm] + NADH(2-) [cytosol] + NADP(3-) [cytosol] -> 2 hydron [cytosol] + NAD(1-) [cytosol] + NADPH(4-) [cytosol]
   Genes: DFLGBDMJ_04512 and DFLGBDMJ_04511

22. NADH dehydrogenase (menaquinone-8 & 0 protons)
   hydron + menaquinone-8 + NADH(2-) -> menaquinol-8 + NAD(1-)  (cytosol)
   Genes: DFLGBDMJ_00555 or DFLGBDMJ_02358 or DFLGBDMJ_01633 or DFLGBDMJ_00652

23. Dimethyl sulfoxide reductase (Menaquinol 8)
   dimethyl sulfoxide + menaquinol-8 -> dimethyl sulfide + H2O + menaquinone-8  (cytosol)
   Genes: (DFLGBDMJ_04525 and DFLGBDMJ_04524 and DFLGBDMJ_04526 and DFLGBDMJ_04527) or (DFLGBDMJ_00763 and DFLGBDMJ_00762 and DFLGBDMJ_00764)

24. glycerol-3-phosphate dehydrogenase (menaquinone-8)
   sn-glycerol 3-phosphate(2-) + menaquinone-8 -> glycerone phosphate(2-) + menaquinol-8  (cytosol)
   Genes: DFLGBDMJ_03852 and DFLGBDMJ_03853 and DFLGBDMJ_03854

25. Trimethylamine N-oxide reductase (menaquinol 8)
   hydron + menaquinol-8 + trimethylamine N-oxide -> H2O + menaquinone-8 + trimethylammonium  (cytosol)
   Genes: (DFLGBDMJ_00763 and DFLGBDMJ_00762 and DFLGBDMJ_00764) or (DFLGBDMJ_04525 and DFLGBDMJ_04524 and DFLGBDMJ_04526 and DFLGBDMJ_04527)

26. Hydrogenase (menaquinone8: 2 protons) (periplasm)
   dihydrogen [cytosol] + 2 hydron [cytosol] + menaquinone-8 [cytosol] -> 2 hydron [periplasm] + menaquinol-8 [cytosol]
   Genes: (DFLGBDMJ_00684 and DFLGBDMJ_00683 and DFLGBDMJ_00685) or (DFLGBDMJ_03075 and DFLGBDMJ_03072 and DFLGBDMJ_03073 and DFLGBDMJ_03074)

27. Trimethylamine N-oxide reductase (menaquinol 8) (periplasm)
   hydron [periplasm] + menaquinol-8 [cytosol] + trimethylamine N-oxide [periplasm] -> H2O [periplasm] + menaquinone-8 [cytosol] + trimethylammonium [periplasm]
   Genes: (DFLGBDMJ_00659 and DFLGBDMJ_00660) or (DFLGBDMJ_04221 and DFLGBDMJ_04220)

28. L-Lactate dehydrogenase (menaquinone), EC 1.1.2.3
   (S)-lactate + menaquinone-8 -> menaquinol-8 + pyruvate  (cytosol)
   Genes: (DFLGBDMJ_01364 and DFLGBDMJ_01362 and DFLGBDMJ_01363) or DFLGBDMJ_02461

29. Nitrate reductase (Menaquinol-8) (periplasm)
   2 hydron [cytosol] + menaquinol-8 [cytosol] + nitrate [cytosol] -> H2O [cytosol] + 2 hydron [periplasm] + menaquinone-8 [cytosol] + nitrite [cytosol]
   Genes: (DFLGBDMJ_04673 and DFLGBDMJ_04672 and DFLGBDMJ_04674 and DFLGBDMJ_04675) or (DFLGBDMJ_00429 and DFLGBDMJ_00426 and DFLGBDMJ_00427 and DFLGBDMJ_00428)

30. NADPH Quinone Reductase (Menaquinone-8)
   hydron + menaquinone-8 + NADPH(4-) -> menaquinol-8 + NADP(3-)  (cytosol)
   Genes: DFLGBDMJ_03044

31. Dimethyl sulfoxide reductase (Menaquinol 8) (periplasm)
   dimethyl sulfoxide [periplasm] + menaquinol-8 [cytosol] -> dimethyl sulfide [periplasm] + H2O [periplasm] + menaquinone-8 [cytosol]
   Genes: DFLGBDMJ_04221 and DFLGBDMJ_04220

32. NADH dehydrogenase (menaquinone-8 & 3 protons) (periplasm), EC 1.6.5.3
   4 hydron [cytosol] + menaquinone-8 [cytosol] + NADH(2-) [cytosol] -> 3 hydron [periplasm] + menaquinol-8 [cytosol] + NAD(1-) [cytosol]
   Genes: DFLGBDMJ_03819 and DFLGBDMJ_03821 and DFLGBDMJ_03814 and DFLGBDMJ_03816 and DFLGBDMJ_03820 and DFLGBDMJ_03810 and DFLGBDMJ_03822 and DFLGBDMJ_03811 and DFLGBDMJ_03815 and DFLGBDMJ_03817 and DFLGBDMJ_03812 and DFLGBDMJ_03818 and DFLGBDMJ_03813

33. cytochrome oxidase bd (menaquinol-8: 2 protons) (periplasm)
   2 hydron [cytosol] + menaquinol-8 [cytosol] + 0.5 dioxygen [cytosol] -> H2O [cytosol] + 2 hydron [periplasm] + menaquinone-8 [cytosol]
   Genes: DFLGBDMJ_00679 and DFLGBDMJ_00678

34. Formate Dehydrogenase (menaquinone-8) (periplasm)
   formate [periplasm] + 2 hydron [cytosol] + menaquinone-8 [cytosol] -> CO2 [periplasm] + hydron [periplasm] + menaquinol-8 [cytosol]
   Genes: (DFLGBDMJ_04667 and DFLGBDMJ_04664 and DFLGBDMJ_04665) or (DFLGBDMJ_02177 and DFLGBDMJ_02175 and DFLGBDMJ_02178)

35. quinol monooxygenase (menaquinol 8)
   menaquinol-8 + 2 dioxygen -> 2 hydron + menaquinone-8 + 2 superoxide  (cytosol)
   Genes: DFLGBDMJ_03043

36. Thioredoxin reductase (NADPH)
   Oxidized thioredoxin + hydron + NADPH(4-) -> Reduced thioredoxin + NADP(3-)  (cytosol)
   Genes: (DFLGBDMJ_00770 and DFLGBDMJ_02293) or (DFLGBDMJ_03537 and DFLGBDMJ_00770)

37. nitrite Reductase (NADH), EC 1.7.1.15, 1.7.1.4
   5 hydron + 3 NADH(2-) + nitrite -> 2 H2O + 3 NAD(1-) + ammonium  (cytosol)
   Genes: DFLGBDMJ_02709 and DFLGBDMJ_02710

38. NAD transhydrogenase, EC 1.6.1.1, 1.6.1.2, 1.6.1.3
   NAD(1-) + NADPH(4-) -> NADH(2-) + NADP(3-)  (cytosol)
   Genes: DFLGBDMJ_02107

39. NADH dehydrogenase (ubiquinone-8 )
   hydron + NADH(2-) + ubiquinone-8 -> NAD(1-) + ubiquinol-8  (cytosol)
   Genes: DFLGBDMJ_00555 or DFLGBDMJ_01633 or DFLGBDMJ_02358 or DFLGBDMJ_00652

40. NADH dehydrogenase (ubiquinone-8 & 3 protons) (periplasm), EC 1.6.5.3
   4 hydron [cytosol] + NADH(2-) [cytosol] + ubiquinone-8 [cytosol] -> 3 hydron [periplasm] + NAD(1-) [cytosol] + ubiquinol-8 [cytosol]
   Genes: DFLGBDMJ_03819 and DFLGBDMJ_03821 and DFLGBDMJ_03814 and DFLGBDMJ_03816 and DFLGBDMJ_03820 and DFLGBDMJ_03810 and DFLGBDMJ_03822 and DFLGBDMJ_03811 and DFLGBDMJ_03815 and DFLGBDMJ_03817 and DFLGBDMJ_03812 and DFLGBDMJ_03818 and DFLGBDMJ_03813

41. cytochrome oxidase bd (ubiquinol-8: 2 protons) (periplasm)
   2 hydron [cytosol] + 0.5 dioxygen [cytosol] + ubiquinol-8 [cytosol] -> H2O [cytosol] + 2 hydron [periplasm] + ubiquinone-8 [cytosol]
   Genes: (DFLGBDMJ_00679 and DFLGBDMJ_00678) or (DFLGBDMJ_00976 and DFLGBDMJ_00977 and DFLGBDMJ_00975)

42. NADPH Quinone Reductase (Ubiquinone-8)
   hydron + NADPH(4-) + ubiquinone-8 -> NADP(3-) + ubiquinol-8  (cytosol)
   Genes: DFLGBDMJ_03044

43. Nitrate reductase (Ubiquinol-8) (periplasm)
   2 hydron [cytosol] + nitrate [cytosol] + ubiquinol-8 [cytosol] -> H2O [cytosol] + 2 hydron [periplasm] + nitrite [cytosol] + ubiquinone-8 [cytosol]
   Genes: (DFLGBDMJ_04673 and DFLGBDMJ_04672 and DFLGBDMJ_04674 and DFLGBDMJ_04675) or (DFLGBDMJ_00429 and DFLGBDMJ_00426 and DFLGBDMJ_00427 and DFLGBDMJ_00428)

44. hydrogenase (ubiquinone-8: 2 protons) (periplasm)
   dihydrogen [cytosol] + 2 hydron [cytosol] + ubiquinone-8 [cytosol] -> 2 hydron [periplasm] + ubiquinol-8 [cytosol]
   Genes: (DFLGBDMJ_00684 and DFLGBDMJ_00683 and DFLGBDMJ_00685) or (DFLGBDMJ_03075 and DFLGBDMJ_03072 and DFLGBDMJ_03073 and DFLGBDMJ_03074) or (DFLGBDMJ_03359 and DFLGBDMJ_03358 and DFLGBDMJ_03357 and DFLGBDMJ_03361 and DFLGBDMJ_03360 and DFLGBDMJ_03362)

45. cytochrome oxidase bo3 (ubiquinol-8: 4 protons) (periplasm)
   4 hydron [cytosol] + 0.5 dioxygen [cytosol] + ubiquinol-8 [cytosol] -> H2O [cytosol] + 4 hydron [periplasm] + ubiquinone-8 [cytosol]
   Genes: DFLGBDMJ_01245 and DFLGBDMJ_01246 and DFLGBDMJ_01248 and DFLGBDMJ_01247

46. formate dehydrogenase (quinone-8) (periplasm)
   formate [periplasm] + 2 hydron [cytosol] + ubiquinone-8 [cytosol] -> CO2 [periplasm] + hydron [periplasm] + ubiquinol-8 [cytosol]
   Genes: (DFLGBDMJ_02177 and DFLGBDMJ_02175 and DFLGBDMJ_02178) or (DFLGBDMJ_04667 and DFLGBDMJ_04664 and DFLGBDMJ_04665)

47. pyruvate oxidase
   H2O + pyruvate + ubiquinone-8 -> acetate + CO2 + ubiquinol-8  (cytosol)
   Genes: DFLGBDMJ_00787

48. Glucose dehydrogenase (ubiquinone-8 as acceptor) (periplasm)
   D-glucopyranose [periplasm] + H2O [periplasm] + ubiquinone-8 [cytosol] -> D-gluconate [periplasm] + hydron [periplasm] + ubiquinol-8 [cytosol]
   Genes: DFLGBDMJ_01558 or DFLGBDMJ_00821

49. L-Lactate dehydrogenase (ubiquinone), EC 1.1.2.3
   (S)-lactate + ubiquinone-8 -> pyruvate + ubiquinol-8  (cytosol)
   Genes: (DFLGBDMJ_01362 and DFLGBDMJ_01364 and DFLGBDMJ_01363) or DFLGBDMJ_02461

50. D-lactate dehydrogenase
   (R)-lactate + ubiquinone-8 -> pyruvate + ubiquinol-8  (cytosol)
   Genes: DFLGBDMJ_03961

51. quinol monooxygenase (Ubiquinol-8)
   2 dioxygen + ubiquinol-8 -> 2 hydron + 2 superoxide + ubiquinone-8  (cytosol)
   Genes: DFLGBDMJ_03043

52. succinate dehydrogenase (irreversible)
   ubiquinone-8 + succinate(2-) -> fumarate(2-) + ubiquinol-8  (cytosol)
   Genes: DFLGBDMJ_00988 and DFLGBDMJ_00987 and DFLGBDMJ_00986 and DFLGBDMJ_00985

Subsystem: Oxidative Phosphorylation